One subsystem of AGORA2 Streptococcus parasanguinis SK236, a genome-scale metabolic model of Streptococcus parasanguinis SK236, version 2.01: 12 reactions and 19 genes.

reaction | equation | compartment | EC | gene rule | PMID
ATP:erythritol 4-phosphotransferase | ATP + Erythritol ⇌ ADP + D-Erythritol 4-phosphate | cytosol | - | WP_003011680.1 or HMPREF9962_RS02650 | -
Fucokinase | ATP + L-fucose → ADP + L-Fucose 1-phosphate + H+ | cytosol | 2.7.1.52 | HMPREF9962_RS01675 or WP_003001869.1 | -
Mannose-6-Phosphate Isomerase | D-Mannose 6-phosphate ⇌ D-Fructose 6-phosphate | cytosol | 5.3.1.8 | HMPREF9962_RS06615 or WP_003013123.1 | -
ADP:D-fructose-6-phosphate 1-phosphotransferase | ADP + D-Fructose 6-phosphate ⇌ AMP + D-Fructose 1,6-bisphosphate + H+ | cytosol | - | HMPREF9962_RS06810 | -
D-Fructose-6-phosphate D-erythrose-4-phosphate-lyase | D-Fructose 6-phosphate + phosphate → Acetyl phosphate + D-Erythrose 4-phosphate + H2O | cytosol | 4.1.2.22 | HMPREF9962_RS06485 | -
Rhamnulose-1-phosphate aldolase | L-Rhamnulose 1-phosphate ⇌ Dihydroxyacetone phosphate + (S)-lactaldehyde | cytosol | 4.1.2.19 | HMPREF9962_RS06485 | -
D-Fructose 1-Phosphate D-Glyceraldehyde-3-Phosphate-Lyase | D-Fructose 1-phosphate ⇌ Dihydroxyacetone phosphate + D-Glyceraldehyde | cytosol | 4.1.2.13 | HMPREF9962_RS09035 | -
Triokinase | ATP + D-Glyceraldehyde → ADP + Glyceraldehyde 3-phosphate + H+ | cytosol | 2.7.1.28 | WP_003012370.1 or HMPREF9962_RS04495 or HMPREF9962_RS04335 | -
salicylaldehyde:NAD+ oxidoreductase | H2O + NAD+ + Salicylaldehyde ⇌ 2 H+ + NADH + Salicylic acid, o-Hydroxybenzoic acid | cytosol | - | WP_003001372.1 or HMPREF9962_RS01820 | -
xylose isomerase | D-glucose ⇌ D-Fructose | cytosol | 5.3.1.5 | HMPREF9962_RS05835 or WP_003012958.1 | -
Hexokinase (D-Fructose:ATP) | ATP + D-Fructose → ADP + D-Fructose 6-phosphate + H+ | cytosol | 2.7.1.1, 2.7.1.4 | WP_003013367.1 or HMPREF9962_RS06575 | -
Ketohexokinase | ATP + D-Fructose → ADP + D-Fructose 1-phosphate + H+ | cytosol | 2.7.1.3 | HMPREF9962_RS01360 | -

Genes: HMPREF9962_RS06810, WP_003011680.1, HMPREF9962_RS02650, HMPREF9962_RS06485, HMPREF9962_RS09035, HMPREF9962_RS01675, WP_003001869.1, WP_003013367.1, HMPREF9962_RS06575, HMPREF9962_RS01360, HMPREF9962_RS06615, WP_003013123.1, WP_003001372.1, HMPREF9962_RS01820, WP_003012370.1, HMPREF9962_RS04495, HMPREF9962_RS04335, HMPREF9962_RS05835, WP_003012958.1

Subsystem: Fructose and mannose metabolism